One subsystem of SRR9274899.asm1 (Gibbons-Lab/2021_microbiome_course_data), a genome-scale metabolic model of an organism or community that the file does not name: 21 reactions and 26 genes.
The model file names no subsystems; reactions are grouped by the subsystem or pathway that their identifiers have in BiGG, VMH, KEGG or MetaCyc, so a group may be only a fragment of its pathway.

reaction | equation | compartment | EC | gene rule | PMID
3-deoxy-D-arabino-heptulosonate 7-phosphate synthetase | D-Erythrose 4-phosphate + H2O + Phosphoenolpyruvate => 2-Dehydro-3-deoxy-D-arabino-heptonate 7-phosphate + Phosphate | cytosol | 2.5.1.54 | k141_91_60 | -
3-dehydroquinate synthase | 2-Dehydro-3-deoxy-D-arabino-heptonate 7-phosphate => 3-Dehydroquinate + Phosphate | cytosol | 4.2.3.4 | k141_22_5 | -
3-dehydroquinate dehydratase, irreversible | 3-Dehydroquinate => 3-Dehydroshikimate + H2O | cytosol | 4.2.1.10 | k141_15_46 or k141_22_5 or k141_81_55 | -
Shikimate dehydrogenase | 3-Dehydroshikimate + H+ + NADPH <=> NADP+ + Shikimate | cytosol | 1.1.1.25, 1.1.1.282 | k141_22_5 or k141_40_61 | -
Shikimate kinase | ATP + Shikimate => ADP + H+ + Shikimate 5-phosphate | cytosol | 2.7.1.71 | k141_22_5 or k141_53_116 | -
3-phosphoshikimate 1-carboxyvinyltransferase | Phosphoenolpyruvate + Shikimate 5-phosphate <=> 5-O-(1-Carboxyvinyl)-3-phosphoshikimate + Phosphate | cytosol | 2.5.1.19 | k141_22_5 or k141_31_31 | -
Chorismate synthase | 5-O-(1-Carboxyvinyl)-3-phosphoshikimate => Chorismate + Phosphate | cytosol | 4.2.3.5 | k141_96_65 | -
Anthranilate synthase | Chorismate + L-Glutamine => Anthranilate + L-Glutamate + H+ + Pyruvate | cytosol | 4.1.3.27 | k141_104_64 or k141_104_65 or k141_104_66 or (k141_104_64 and k141_104_66) or (k141_104_65 and k141_104_66) | -
Anthranilate phosphoribosyltransferase | Anthranilate + 5-Phospho-alpha-D-ribose 1-diphosphate => Diphosphate + N-(5-Phospho-D-ribosyl)anthranilate | cytosol | 2.4.2.18 | k141_104_64 or k141_104_66 | -
Phosphoribosylanthranilate isomerase (irreversible) | N-(5-Phospho-D-ribosyl)anthranilate => 1-(2-Carboxyphenylamino)-1-deoxy-D-ribulose 5-phosphate | cytosol | 5.3.1.24 | k141_104_62 or k141_99_146 | -
Indole-3-glycerol-phosphate synthase | 1-(2-Carboxyphenylamino)-1-deoxy-D-ribulose 5-phosphate + H+ => C'-(3-Indolyl)-glycerol 3-phosphate + CO2 + H2O | cytosol | 4.1.1.48 | k141_104_62 or k141_104_63 or k141_104_65 | -
Tryptophan synthase (indoleglycerol phosphate) | C'-(3-Indolyl)-glycerol 3-phosphate + L-Serine => Glyceraldehyde 3-phosphate + H2O + L-Tryptophan | cytosol | 4.2.1.20 | k141_104_61 or k141_104_67 or (k141_104_61 and k141_104_67) or (k141_104_61 and k141_81_25) or (k141_104_61 and k141_104_67 and k141_81_25) | -
Tryptophanase (L-tryptophan) | H2O + L-Tryptophan <=> Indole + Ammonium + Pyruvate | cytosol | 4.1.99.1 | k141_54_43 | -
Tryptophan synthase (indole) | Indole + L-Serine => H2O + L-Tryptophan | cytosol | 4.2.1.122, 4.2.1.20 | k141_104_67 or k141_81_25 or (k141_104_61 and k141_104_67) | -
Tryptophan synthase (indoleglycerol phosphate) | C'-(3-Indolyl)-glycerol 3-phosphate => Glyceraldehyde 3-phosphate + Indole | cytosol | 4.1.2.8, 4.2.1.20 | k141_104_61 or k141_104_67 or (k141_104_61 and k141_104_67) | -
Phenylalanine transaminase | 2-Oxoglutarate + L-Phenylalanine <=> L-Glutamate + Phenylpyruvate | cytosol | 2.6.1.1, 2.6.1.5, 2.6.1.57, 2.6.1.9 | k141_102_100 or k141_32_12 or k141_40_101 or k141_41_76 or k141_53_89 or k141_81_69 or (k141_102_100 and k141_53_89) | -
Tyrosine transaminase | 2-Oxoglutarate + L-Tyrosine <=> 3-(4-Hydroxyphenyl)pyruvate + L-Glutamate | cytosol | 2.6.1.1, 2.6.1.5, 2.6.1.57, 2.6.1.9 | k141_102_100 or k141_32_12 or k141_40_101 or k141_41_76 or k141_53_89 or k141_81_69 or (k141_102_100 and k141_53_89) | -
Tyrosine transaminase  irreversible | 3-(4-Hydroxyphenyl)pyruvate + L-Glutamate => 2-Oxoglutarate + L-Tyrosine | cytosol | 2.6.1.1, 2.6.1.5, 2.6.1.57, 2.6.1.9 | k141_32_12 or k141_81_69 | -
Chorismate mutase | Chorismate => Prephenate | cytosol | 5.4.99.5 | k141_91_58 or k141_91_60 or k141_91_61 | -
Prephenate dehydrogenase | NAD+ + Prephenate => 3-(4-Hydroxyphenyl)pyruvate + CO2 + NADH | cytosol | 1.3.1.12 | k141_91_61 | -
Prephenate dehydratase | H+ + Prephenate => CO2 + H2O + Phenylpyruvate | cytosol | 4.2.1.51, 4.2.1.91 | k141_91_58 | -

Genes: k141_104_64, k141_104_66, k141_104_65, k141_91_58, k141_91_60, k141_91_61, k141_96_65, k141_22_5, k141_15_46, k141_81_55, k141_104_62, k141_104_63, k141_102_100, k141_32_12, k141_40_101, k141_41_76, k141_53_89, k141_81_69, k141_99_146, k141_31_31, k141_40_61, k141_53_116, k141_54_43, k141_104_61, k141_104_67, k141_81_25

Subsystem: Tyrosine, Tryptophan, and Phenylalanine Metabolism